De Novo Triacylglycerol Biosynthesis TG(20:1(11Z)/20:0/18:3(9Z,12Z,15Z)) (SMP0155328, PW156997)

Organism: Bos taurus
Category: Metabolite Pathway / Metabolic
Propagated by homology from SMP0022640

Summary:
A triglyceride (TG, triacylglycerol, TAG, or triacylglyceride) is an ester derived from glycerol and three fatty acids. Triglycerides are the main constituents of body fat in humans and other animals, as well as vegetable fat. They are also present in the blood to enable the bidirectional transference of adipose fat and blood glucose from the liver, and are a major component of human skin oils. (Wikipedia) De novo biosynthesis of triglycerides is also known as the phosphatidic acid pathway, and it is mainly associated with the liver and adipose tissue. All membrane-localized enzymes are coloured dark green in the image. First, dihydroxyacetone phosphate (or glycerone phosphate) from glycolysis is used by the cytosolic enzyme glycerol-3-phosphate dehydrogenase [NAD(+)] to synthesize sn-glycerol 3-phosphate. Second, the mitochondrial outer membrane enzyme glycerol-3-phosphate acyltransferase esterifies an acyl-group to the sn-1 position of sn-glycerol 3-phosphate to form 1-acyl-sn-glycerol 3-phosphate (lysophosphatidic acid or LPA). The next three steps are localized to the endoplasmic reticulum membrane. The enzyme 1-acyl-sn-glycerol-3-phosphate acyltransferase converts LPA into phosphatidic acid (1,2-diacyl-sn-glycerol 3-phosphate) by esterifying an acyl-group to the sn-2 position of the glycerol backbone. Next, magnesium-dependent phosphatidate phosphatase catalyzes the conversion of phosphatidic acid into diacylglycerol. Last, the enzyme diacylglycerol O-acyltransferase synthesizes triacylglycerol from diacylglycerol and a fatty acyl-CoA.

Reactions among these elements:
1. Dihydroxyacetone phosphate + NADH => Glycerol 3-phosphate + NAD; catalyst: Glycerol-3-phosphate dehydrogenase [NAD(+)], cytoplasmic (GPD1)
2. Gondoyl-CoA + Glycerol 3-phosphate => Coenzyme A + LysoPA(20:1(11Z)/0:0); catalyst: Glycerol-3-phosphate acyltransferase (GNPAT)
3. LysoPA(20:1(11Z)/0:0) + Eicosanoyl-CoA => Coenzyme A + PA(20:1(11Z)/20:0); catalyst: 1-Acyl-sn-glycerol-3-phosphate acyltransferase
4. PA(20:1(11Z)/20:0) + Water => DG(20:1(11Z)/20:0/0:0) + Phosphate; catalyst: Phosphatidate phosphatase
5. DG(20:1(11Z)/20:0/0:0) + α-Linolenoyl-CoA => TG(20:1(11Z)/20:0/18:3(9Z,12Z,15Z)) + Coenzyme A; catalyst: Diacylglycerol O-acyltransferase

Proteins:
Glycerol-3-phosphate dehydrogenase [NAD(+)], cytoplasmic (GPD1, Q5EA88)

Metabolites:
Coenzyme A; DG(20:1(11Z)/20:0/0:0); Dihydroxyacetone phosphate; Eicosanoyl-CoA; Glycerol 3-phosphate; Gondoyl-CoA; Hydrogen Ion; LysoPA(20:1(11Z)/0:0); NAD; NADH; PA(20:1(11Z)/20:0); Phosphate; TG(20:1(11Z)/20:0/18:3(9Z,12Z,15Z)); Water; α-Linolenoyl-CoA

References:
PMID 16305752, PMID 16276094, PMID 11860120, PMID 19393038, PMID 11827942, PMID 12077321